A KEGG organism pathway
Organism: Dehalococcoides mccartyi 195 (Prokaryotes > Bacteria > Chloroflexota > Dehalococcoides)
Projected from a reference pathway through KEGG orthologs, so not all of it need apply to this organism.

## Reaction sequence 1
Step 1: Pantothenate => D-4'-Phosphopantothenate. ATP + Pantothenate <=> ADP + D-4'-Phosphopantothenate (R03018, EC 2.7.1.33). Catalysed by type III pantothenate kinase: DET0428.
Step 2: D-4'-Phosphopantothenate => (R)-4'-Phosphopantothenoyl-L-cysteine. CTP + D-4'-Phosphopantothenate + L-Cysteine <=> CMP + Diphosphate + (R)-4'-Phosphopantothenoyl-L-cysteine (R04231, EC 6.3.2.5). Catalysed by phosphopantothenoylcysteine decarboxylase / phosphopantothenate---cysteine ligase: coaBC (DET0429).
Step 3: (R)-4'-Phosphopantothenoyl-L-cysteine => Pantetheine 4'-phosphate. (R)-4'-Phosphopantothenoyl-L-cysteine <=> Pantetheine 4'-phosphate + CO2 (R03269, EC 4.1.1.36). Catalysed by phosphopantothenoylcysteine decarboxylase / phosphopantothenate---cysteine ligase: coaBC.
Step 4: Pantetheine 4'-phosphate <=> Dephospho-CoA. ATP + Pantetheine 4'-phosphate <=> Diphosphate + Dephospho-CoA (R03035, EC 2.7.7.3). Catalysed by pantetheine-phosphate adenylyltransferase: coaD (DET0190).
Step 5: Dephospho-CoA => CoA. ATP + Dephospho-CoA <=> ADP + CoA (R00130, EC 2.7.1.24). Catalysed by dephospho-CoA kinase: coaE (DET1323).

## Reaction sequence 2 (genes listed for only part of it)
Step 1: L-Valine <=> 3-Methyl-2-oxobutanoic acid. L-Valine + 2-Oxoglutarate <=> 3-Methyl-2-oxobutanoic acid + L-Glutamate (R01214, EC 2.6.1.42). Catalysed by branched-chain amino acid aminotransferase: ilvE (DET0009).
Step 2: 3-Methyl-2-oxobutanoic acid => 2-Dehydropantoate. 5,10-Methylenetetrahydrofolate + 3-Methyl-2-oxobutanoic acid + H2O <=> Tetrahydrofolate + 2-Dehydropantoate (R01226, EC 2.1.2.11). Catalysed by 3-methyl-2-oxobutanoate hydroxymethyltransferase: panB (DET0803).
Step 3: 2-Dehydropantoate <=> (R)-Pantoate. Reaction R02472. No gene is listed for this step.
Step 4: New starting compound: L-Aspartate => beta-Alanine. L-Aspartate <=> beta-Alanine + CO2 (R00489, EC 4.1.1.11). Catalysed by aspartate 1-decarboxylase: panD (DET0802).
Step 5: (R)-Pantoate + beta-Alanine => Pantothenate. ATP + (R)-Pantoate + beta-Alanine <=> AMP + Diphosphate + Pantothenate (R02473, EC 6.3.2.1). Catalysed by pantoate--beta-alanine ligase: panC (DET0804).

## Further reactions
Pantetheine 4'-phosphate <=> Dephospho-CoA. Dephospho-CoA + H2O <=> Pantetheine 4'-phosphate + AMP (R03036, EC 3.6.1.9). Catalysed by nucleoside triphosphate diphosphatase: DET1637.
CoA + Apo-[acyl-carrier protein] => Acyl-carrier protein + Adenosine 3',5'-bisphosphate. CoA + Apo-[acyl-carrier protein] <=> Adenosine 3',5'-bisphosphate + Acyl-carrier protein (R01625, EC 2.7.8.7). Catalysed by holo-[acyl-carrier protein] synthase: acpS (DET0445).
Pyruvate => (S)-2-Acetolactate. (S)-2-Acetolactate + CO2 <=> 2 Pyruvate (R00226, EC 2.2.1.6). Catalysed by acetolactate synthase I/II/III large subunit: ilvB (DET0833); acetolactate synthase I/III small subunit: ilvN (DET0832).
(S)-2-Acetolactate => (R)-2,3-Dihydroxy-3-methylbutanoate. (R)-2,3-Dihydroxy-3-methylbutanoate + NADP+ <=> (S)-2-Acetolactate + NADPH + H+ (R04439, EC 1.1.1.86). Catalysed by ketol-acid reductoisomerase: ilvC (DET0831).
(R)-2,3-Dihydroxy-3-methylbutanoate => 3-Methyl-2-oxobutanoic acid. (R)-2,3-Dihydroxy-3-methylbutanoate <=> 3-Methyl-2-oxobutanoic acid + H2O (R04441, EC 4.2.1.9). Catalysed by dihydroxy-acid dehydratase: ilvD (DET0834).
Pantetheine => Pantetheine 4'-phosphate. ATP + Pantetheine <=> ADP + Pantetheine 4'-phosphate (R02971, EC 2.7.1.33). Catalysed by type III pantothenate kinase: DET0428.
N-((R)-Pantothenoyl)-L-cysteine => (R)-4'-Phosphopantothenoyl-L-cysteine. ATP + N-((R)-Pantothenoyl)-L-cysteine <=> ADP + (R)-4'-Phosphopantothenoyl-L-cysteine (R04391, EC 2.7.1.33). Catalysed by type III pantothenate kinase: DET0428.

## Compounds on the reference map, across all species
CoA; Pyruvate; L-Aspartate; Adenosine 3',5'-bisphosphate; L-Cysteine; beta-Alanine; Uracil; 3-Methyl-2-oxobutanoic acid; L-Valine; Acyl-carrier protein; 5,6-Dihydrouracil; (R)-Pantoate; Spermine; Pantetheine; Pantothenate; Dephospho-CoA; 2-Dehydropantoate; (R)-4-Dehydropantoate; (R)-3,3-Dimethylmalate; Pantetheine 4'-phosphate; 3-Ureidopropionate; D-4'-Phosphopantothenate; Apo-[acyl-carrier protein]; N-((R)-Pantothenoyl)-L-cysteine; (R)-2,3-Dihydroxy-3-methylbutanoate; (R)-4'-Phosphopantothenoyl-L-cysteine; 3-Aminopropanal; Pantothenol; (S)-2-Acetolactate; (R)-4-Phosphopantoate

The pathway described above: Pantothenate and CoA biosynthesis - Dehalococcoides mccartyi 195
KEGG pathway det00770
Class: Metabolism > Metabolism of cofactors and vitamins

## Modules complete in this genome
Valine/isoleucine biosynthesis, pyruvate => valine / 2-oxobutanoate => isoleucine (M00019)
Coenzyme A biosynthesis, pantothenate => CoA (M00120)

## Related pathways
Glycolysis / Gluconeogenesis; Pyrimidine metabolism; Alanine, aspartate and glutamate metabolism; Cysteine and methionine metabolism; Arginine and proline metabolism; beta-Alanine metabolism; Propanoate metabolism
